Gut microbiome atlas model msp_0132: Methane metabolism
Organism: Coprobacillus cateniformis (metagenomic species pangenome msp_0132)
5 reactions.
The model file names no subsystems; reactions are grouped by the subsystem or pathway that their identifiers have in BiGG, VMH, KEGG or MetaCyc, so a group may be only a fragment of its pathway.

- D-arabino-6-Phospho-hex-3-ulose <=> D-fructose-6-phosphate in the cytosol. rxn03644 (EC 5.-.-.-), no gene assigned.
- ATP + D-fructose-6-phosphate => ADP + D-fructose-1,6-bisphosphate in the cytosol. ATP:D-fructose-6-phosphate 1-phosphotransferase (EC 2.7.1.11), no gene assigned.
- H2O + D-fructose-1,6-bisphosphate => Phosphate + H+ + D-fructose-6-phosphate in the cytosol. D-Fructose-1,6-bisphosphate 1-phosphohydrolase (EC 3.1.3.11), no gene assigned.
- D-fructose-1,6-bisphosphate <=> Glycerone-phosphate + Glyceraldehyde3-phosphate in the cytosol. D-Fructose-1,6-bisphosphate D-glyceraldehyde-3-phosphate-lyase (EC 4.1.2.13), no gene assigned.
- H2O + Formylmethanofuran <=> Formate + Methanofuran in the cytosol. rxn07849 (EC 1.2.99.5), no gene assigned.